Carnobacterium_maltaromaticum_S41_bc36_testmultiplegenomes (TheMEMOLab/SalmonMicrobialGenomeAtlas_SMGA): Nucleotide interconversion
Organism: Carnobacterium maltaromaticum
67 reactions and 49 genes.

1. 2,3-Cyclic UMP 3-nucleotidohydrolase (23PDE2)
   2,3-cyclic UMP(1-) + H2O -> 3-UMP(2-) + H+  (cytosol)
   Genes: Carnobacterium_maltaromaticum_S41_bc36__testmultiplegenomes.RAST.CDS.615 or Carnobacterium_maltaromaticum_S41_bc36__testmultiplegenomes.RAST.CDS.2573

2. 2,3-Cyclic CMP 3-nucleotidohydrolase (23PDE4)
   2,3-Cyclic CMP + H2O -> 3-cmp + H+  (cytosol)
   Genes: Carnobacterium_maltaromaticum_S41_bc36__testmultiplegenomes.RAST.CDS.615 or Carnobacterium_maltaromaticum_S41_bc36__testmultiplegenomes.RAST.CDS.2573

3. 2,3-Cyclic AMP 3-nucleotidohydrolase (23PDE7)
   2,3-Cyclic AMP + H2O -> 3-AMP(2-) + H+  (cytosol)
   Genes: Carnobacterium_maltaromaticum_S41_bc36__testmultiplegenomes.RAST.CDS.2573 or Carnobacterium_maltaromaticum_S41_bc36__testmultiplegenomes.RAST.CDS.615

4. 2,3-Cyclic GMP 3-nucleotidohydrolase (23PDE9)
   2,3-Cyclic GMP + H2O -> 3-GMP + H+  (cytosol)
   Genes: Carnobacterium_maltaromaticum_S41_bc36__testmultiplegenomes.RAST.CDS.615 or Carnobacterium_maltaromaticum_S41_bc36__testmultiplegenomes.RAST.CDS.2573

5. Adenylate Kinase (ADK1), EC 2.7.4.3
   AMP + ATP <-> 2 ADP  (cytosol)
   Genes: Carnobacterium_maltaromaticum_S41_bc36__testmultiplegenomes.RAST.CDS.3903

6. Adenylate Cyclase (ADNCYC), EC 4.6.1.1
   ATP -> 3,5-cyclic AMP(1-) + Diphosphate  (cytosol)
   Genes: Carnobacterium_maltaromaticum_S41_bc36__testmultiplegenomes.RAST.CDS.2686

7. ADPribose Diphosphatase (ADPRDP), EC 3.6.1.13
   ADPribose + H2O -> AMP + 2 H+ + alpha-D-Ribose 5-phosphate  (cytosol)
   Genes: Carnobacterium_maltaromaticum_S41_bc36__testmultiplegenomes.RAST.CDS.1404

8. 3, 5-Bisphosphate Nucleotidase (BPNT), EC 3.1.3.7, 3.1.3.97
   H2O + adenosine 3,5-bismonophosphate(4-) -> AMP + phosphate  (cytosol)

9. CTP Synthase (NH3) (CTPS1), EC 6.3.4.2
   ATP + Ammonium + UTP -> ADP + CTP + 2 H+ + phosphate  (cytosol)
   Genes: Carnobacterium_maltaromaticum_S41_bc36__testmultiplegenomes.RAST.CDS.3189

10. Nucleoside triphosphate pyrophosphorylase (ctp) (NTPP4), EC 3.6.1.65, 3.6.1.8, 3.6.1.9
   CTP + H2O -> CMP + H+ + Diphosphate  (cytosol)
   Genes: Carnobacterium_maltaromaticum_S41_bc36__testmultiplegenomes.RAST.CDS.553

11. ribonucleoside-triphosphate reductase (CTP) (RNTR3), EC 1.17.4.2
   CTP + Reduced thioredoxin -> dCTP + H2O + Oxidized thioredoxin  (cytosol)
   Genes: Carnobacterium_maltaromaticum_S41_bc36__testmultiplegenomes.RAST.CDS.1337

12. Cytidine hydrolase (CYTDH), EC 3.2.2.3, 3.2.2.8
   Cytidine + H2O -> cytosine + D-ribose  (cytosol)
   Genes: Carnobacterium_maltaromaticum_S41_bc36__testmultiplegenomes.RAST.CDS.1497 or Carnobacterium_maltaromaticum_S41_bc36__testmultiplegenomes.RAST.CDS.1496

13. ATPcytidine 5-Phosphotransferase (CYTDK1), EC 2.7.1.213, 2.7.1.48
   ATP + Cytidine -> ADP + CMP + H+  (cytosol)
   Genes: Carnobacterium_maltaromaticum_S41_bc36__testmultiplegenomes.RAST.CDS.1538

14. cytidine kinase (GTP) (CYTDK2), EC 2.7.1.213, 2.7.1.48
   Cytidine + GTP -> CMP + GDP + H+  (cytosol)
   Genes: Carnobacterium_maltaromaticum_S41_bc36__testmultiplegenomes.RAST.CDS.1538

15. ITPcytidine 5-phosphotransferase (CYTDK3)
   Cytidine + ITP(3-) -> CMP + H+ + IDP(3-)  (cytosol)
   Genes: Carnobacterium_maltaromaticum_S41_bc36__testmultiplegenomes.RAST.CDS.1538

16. UTPcytidine 5-phosphotransferase (CYTDK4)
   Cytidine + UTP -> CMP + H+ + UDP  (cytosol)
   Genes: Carnobacterium_maltaromaticum_S41_bc36__testmultiplegenomes.RAST.CDS.1538

17. Cytidylate Kinase (CMP) (CYTK1), EC 2.7.4.14, 2.7.4.25
   ATP + CMP <-> ADP + CDP  (cytosol)
   Genes: Carnobacterium_maltaromaticum_S41_bc36__testmultiplegenomes.RAST.CDS.1770

18. Ribonucleoside-Diphosphate Reductase (CDP) (RNDR3), EC 1.17.4.1
   CDP + Reduced thioredoxin -> dCDP + H2O + Oxidized thioredoxin  (cytosol)
   Genes: Carnobacterium_maltaromaticum_S41_bc36__testmultiplegenomes.RAST.CDS.3842 and Carnobacterium_maltaromaticum_S41_bc36__testmultiplegenomes.RAST.CDS.3841 and Carnobacterium_maltaromaticum_S41_bc36__testmultiplegenomes.RAST.CDS.3840

19. Cytidylate Kinase (dCMP) (CYTK2), EC 2.7.4.13, 2.7.4.14, 2.7.4.25
   ATP + dCMP <-> ADP + dCDP  (cytosol)
   Genes: Carnobacterium_maltaromaticum_S41_bc36__testmultiplegenomes.RAST.CDS.1770

20. Deoxyuridine Kinase (ATP:Deoxyuridine) (DURIK1), EC 2.7.1.145, 2.7.1.21
   ATP + Deoxyuridine -> ADP + dUMP + H+  (cytosol)
   Genes: Carnobacterium_maltaromaticum_S41_bc36__testmultiplegenomes.RAST.CDS.925

21. Thymidylate Synthase (TMDS), EC 2.1.1.45
   dUMP + 5,10-Methylenetetrahydrofolate -> 7,8-Dihydrofolate + dTMP  (cytosol)
   Genes: Carnobacterium_maltaromaticum_S41_bc36__testmultiplegenomes.RAST.CDS.1825

22. DTMP Kinase (DTMPK), EC 2.7.4.12, 2.7.4.13, 2.7.4.9
   ATP + dTMP -> ADP + dTDP  (cytosol)
   Genes: Carnobacterium_maltaromaticum_S41_bc36__testmultiplegenomes.RAST.CDS.3812 or Carnobacterium_maltaromaticum_S41_bc36__testmultiplegenomes.RAST.CDS.3811 or Carnobacterium_maltaromaticum_S41_bc36__testmultiplegenomes.RAST.CDS.3813

23. Nucleoside-Diphosphate Kinase (ATP:dTDP) (NDPK4), EC 2.7.4.6
   ATP + dTDP <-> ADP + dTTP  (cytosol)

24. Nucleoside triphosphate pyrophosphorylase (dttp) (NTPP7), EC 3.6.1.19, 3.6.1.9
   dTTP + H2O -> dTMP + H+ + Diphosphate  (cytosol)
   Genes: Carnobacterium_maltaromaticum_S41_bc36__testmultiplegenomes.RAST.CDS.553

25. ATP:dUMP Phosphotransferase (URIDK3)
   ATP + dUMP <-> ADP + dUDP  (cytosol)
   Genes: Carnobacterium_maltaromaticum_S41_bc36__testmultiplegenomes.RAST.CDS.3811 or Carnobacterium_maltaromaticum_S41_bc36__testmultiplegenomes.RAST.CDS.3812 or Carnobacterium_maltaromaticum_S41_bc36__testmultiplegenomes.RAST.CDS.3813

26. Deoxyuridine Phosphorylase (DURIPP), EC 2.4.2.1, 2.4.2.2, 2.4.2.3
   Deoxyuridine + phosphate <-> 2-Deoxy-D-ribose 1-phosphate + uracil  (cytosol)
   Genes: (Carnobacterium_maltaromaticum_S41_bc36__testmultiplegenomes.RAST.CDS.1837 or Carnobacterium_maltaromaticum_S41_bc36__testmultiplegenomes.RAST.CDS.3139 or Carnobacterium_maltaromaticum_S41_bc36__testmultiplegenomes.RAST.CDS.1755) or (Carnobacterium_maltaromaticum_S41_bc36__testmultiplegenomes.RAST.CDS.3153 or Carnobacterium_maltaromaticum_S41_bc36__testmultiplegenomes.RAST.CDS.3154)

27. Inosine hydrolase (INSH), EC 3.2.2.1, 3.2.2.2, 3.2.2.8
   H2O + Inosine -> Hypoxanthine + D-ribose  (cytosol)
   Genes: Carnobacterium_maltaromaticum_S41_bc36__testmultiplegenomes.RAST.CDS.1496 or Carnobacterium_maltaromaticum_S41_bc36__testmultiplegenomes.RAST.CDS.1497

28. 5-Nucleotidase (AMP) (NTD7), EC 3.1.3.5
   AMP + H2O -> Adenosine + phosphate  (cytosol)
   Genes: Carnobacterium_maltaromaticum_S41_bc36__testmultiplegenomes.RAST.CDS.4049 or Carnobacterium_maltaromaticum_S41_bc36__testmultiplegenomes.RAST.CDS.210 or Carnobacterium_maltaromaticum_S41_bc36__testmultiplegenomes.RAST.CDS.4048 or Carnobacterium_maltaromaticum_S41_bc36__testmultiplegenomes.RAST.CDS.209

29. Purine-Nucleoside Phosphorylase (Adenosine) (PUNP1), EC 2.4.2.1
   Adenosine + phosphate <-> Adenine + alpha-D-Ribose 1-phosphate  (cytosol)
   Genes: Carnobacterium_maltaromaticum_S41_bc36__testmultiplegenomes.RAST.CDS.3139 or Carnobacterium_maltaromaticum_S41_bc36__testmultiplegenomes.RAST.CDS.1755 or Carnobacterium_maltaromaticum_S41_bc36__testmultiplegenomes.RAST.CDS.1837

30. adenine deaminase (ADD), EC 3.5.4.2
   Adenine + H2O + H+ -> Hypoxanthine + Ammonium  (cytosol)
   Genes: Carnobacterium_maltaromaticum_S41_bc36__testmultiplegenomes.RAST.CDS.4010

31. Purine-Nucleoside Phosphorylase (Xanthosine) (PUNP7), EC 2.4.2.-, 2.4.2.1
   phosphate + xanthosine <-> alpha-D-Ribose 1-phosphate + Xanthine  (cytosol)
   Genes: Carnobacterium_maltaromaticum_S41_bc36__testmultiplegenomes.RAST.CDS.1837 or Carnobacterium_maltaromaticum_S41_bc36__testmultiplegenomes.RAST.CDS.1755 or Carnobacterium_maltaromaticum_S41_bc36__testmultiplegenomes.RAST.CDS.3139

32. nucleoside-triphosphatase (GTP) (NTP3), EC 3.6.1.15, 3.6.1.5, 3.6.5.1
   GTP + H2O -> GDP + H+ + phosphate  (cytosol)
   Genes: Carnobacterium_maltaromaticum_S41_bc36__testmultiplegenomes.RAST.CDS.1686

33. Nucleoside Triphosphate Pyrophosphorylase (dITP) (NTPP10), EC 3.6.1.-, 3.6.1.66
   dITP(4-) + H2O -> 2-deoxyinosine 5-phosphate(2-) + H+ + Diphosphate  (cytosol)
   Genes: Carnobacterium_maltaromaticum_S41_bc36__testmultiplegenomes.RAST.CDS.2504

34. 5-Nucleotidase (DIMP) (NTD12)
   2-deoxyinosine 5-phosphate(2-) + H2O -> Deoxyinosine + phosphate  (cytosol)
   Genes: Carnobacterium_maltaromaticum_S41_bc36__testmultiplegenomes.RAST.CDS.3006

35. Nucleoside Triphosphate Pyrophosphorylase (XTP) (NTPP11), EC 3.6.1.-, 3.6.1.66
   H2O + XTP -> H+ + Diphosphate + Xanthosine 5-phosphate  (cytosol)
   Genes: Carnobacterium_maltaromaticum_S41_bc36__testmultiplegenomes.RAST.CDS.2504

36. GMP Synthase (GMPS2), EC 6.3.5.2
   ATP + L-glutamine + H2O + Xanthosine 5-phosphate -> AMP + L-glutamate + GMP + 2 H+ + Diphosphate  (cytosol)
   Genes: Carnobacterium_maltaromaticum_S41_bc36__testmultiplegenomes.RAST.CDS.3276 or Carnobacterium_maltaromaticum_S41_bc36__testmultiplegenomes.RAST.CDS.3276

37. Guanylate Kinase (GMP:ATP) (GK1), EC 2.7.4.8
   ATP + GMP <-> ADP + GDP  (cytosol)
   Genes: Carnobacterium_maltaromaticum_S41_bc36__testmultiplegenomes.RAST.CDS.1677

38. guanylate kinase (GMPdATP) (GK2), EC 2.7.4.8
   dATP + GMP <-> dADP + GDP  (cytosol)
   Genes: Carnobacterium_maltaromaticum_S41_bc36__testmultiplegenomes.RAST.CDS.1677

39. ATP:AMP Phosphotransferase Ec:2.7.4.11 (r0345)
   ATP + dAMP(2-) <-> ADP + dADP  (cytosol)
   Genes: Carnobacterium_maltaromaticum_S41_bc36__testmultiplegenomes.RAST.CDS.3903

40. 5-Nucleotidase (GMP) (NTD9), EC 3.1.3.5
   GMP + H2O -> Guanosine + phosphate  (cytosol)
   Genes: Carnobacterium_maltaromaticum_S41_bc36__testmultiplegenomes.RAST.CDS.4049 or Carnobacterium_maltaromaticum_S41_bc36__testmultiplegenomes.RAST.CDS.210 or Carnobacterium_maltaromaticum_S41_bc36__testmultiplegenomes.RAST.CDS.209 or Carnobacterium_maltaromaticum_S41_bc36__testmultiplegenomes.RAST.CDS.4048

41. Guanosine ribohydrolase (GNNUC), EC 3.2.2.1, 3.2.2.8
   Guanosine + H2O -> Guanine + D-ribose  (cytosol)
   Genes: Carnobacterium_maltaromaticum_S41_bc36__testmultiplegenomes.RAST.CDS.1497 or Carnobacterium_maltaromaticum_S41_bc36__testmultiplegenomes.RAST.CDS.1496

42. 5-Nucleotidase (XMP) (NTD10), EC 3.1.3.5
   H2O + Xanthosine 5-phosphate -> phosphate + xanthosine  (cytosol)
   Genes: Carnobacterium_maltaromaticum_S41_bc36__testmultiplegenomes.RAST.CDS.209 or Carnobacterium_maltaromaticum_S41_bc36__testmultiplegenomes.RAST.CDS.4048 or Carnobacterium_maltaromaticum_S41_bc36__testmultiplegenomes.RAST.CDS.4049 or Carnobacterium_maltaromaticum_S41_bc36__testmultiplegenomes.RAST.CDS.210

43. Xanthosine hydrolase (XTSNH), EC 3.2.2.1
   H2O + xanthosine -> D-ribose + Xanthine  (cytosol)
   Genes: Carnobacterium_maltaromaticum_S41_bc36__testmultiplegenomes.RAST.CDS.1496 or Carnobacterium_maltaromaticum_S41_bc36__testmultiplegenomes.RAST.CDS.1497

44. Nucleoside triphosphate pyrophosphorylase (atp) (NTPP6), EC 3.6.1.8, 3.6.1.9
   ATP + H2O -> AMP + H+ + Diphosphate  (cytosol)
   Genes: Carnobacterium_maltaromaticum_S41_bc36__testmultiplegenomes.RAST.CDS.553

45. Nucleoside triphosphate pyrophosphorylase (utp) (NTPP8), EC 3.6.1.8, 3.6.1.9
   H2O + UTP -> H+ + Diphosphate + UMP  (cytosol)
   Genes: Carnobacterium_maltaromaticum_S41_bc36__testmultiplegenomes.RAST.CDS.553

46. UMP Kinase (UMPK), EC 2.7.4.14, 2.7.4.22, 2.7.4.4
   ATP + UMP <-> ADP + UDP  (cytosol)
   Genes: Carnobacterium_maltaromaticum_S41_bc36__testmultiplegenomes.RAST.CDS.2203

47. Nucleoside Triphosphate Pyrophosphorylase (ITP) (NTPP9), EC 3.6.1.-, 3.6.1.8, 3.6.1.9
   H2O + ITP(3-) -> H+ + IMP + Diphosphate  (cytosol)
   Genes: Carnobacterium_maltaromaticum_S41_bc36__testmultiplegenomes.RAST.CDS.2504

48. Adenylosuccinate Synthase (ADSS), EC 6.3.4.4
   L-aspartate + GTP + IMP -> N6-(1,2-Dicarboxyethyl)-AMP + GDP + 2 H+ + phosphate  (cytosol)
   Genes: Carnobacterium_maltaromaticum_S41_bc36__testmultiplegenomes.RAST.CDS.31 or Carnobacterium_maltaromaticum_S41_bc36__testmultiplegenomes.RAST.CDS.30

49. IMP Dehydrogenase (IMPD), EC 1.1.1.205
   H2O + IMP + NAD+ -> H+ + NADH + Xanthosine 5-phosphate  (cytosol)
   Genes: Carnobacterium_maltaromaticum_S41_bc36__testmultiplegenomes.RAST.CDS.220

50. guanosine-3,5-bis(diphosphate) 3-diphosphatase (PPGPPDP), EC 3.1.7.2
   H2O + Guanosine 3,5-bis(diphosphate) -> GDP + Diphosphate  (cytosol)
   Genes: Carnobacterium_maltaromaticum_S41_bc36__testmultiplegenomes.RAST.CDS.2059 or Carnobacterium_maltaromaticum_S41_bc36__testmultiplegenomes.RAST.CDS.2058 or Carnobacterium_maltaromaticum_S41_bc36__testmultiplegenomes.RAST.CDS.2060

51. Ribonucleoside-Diphosphate Reductase (ADP) (RNDR1), EC 1.17.4.1
   ADP + Reduced thioredoxin -> dADP + H2O + Oxidized thioredoxin  (cytosol)
   Genes: Carnobacterium_maltaromaticum_S41_bc36__testmultiplegenomes.RAST.CDS.3841 and Carnobacterium_maltaromaticum_S41_bc36__testmultiplegenomes.RAST.CDS.3840 and Carnobacterium_maltaromaticum_S41_bc36__testmultiplegenomes.RAST.CDS.3842

52. Ribonucleoside-Diphosphate Reductase (GDP) (RNDR2), EC 1.17.4.1
   GDP + Reduced thioredoxin -> dGDP + H2O + Oxidized thioredoxin  (cytosol)
   Genes: (Carnobacterium_maltaromaticum_S41_bc36__testmultiplegenomes.RAST.CDS.3842 and Carnobacterium_maltaromaticum_S41_bc36__testmultiplegenomes.RAST.CDS.3840 and Carnobacterium_maltaromaticum_S41_bc36__testmultiplegenomes.RAST.CDS.3841) or (Carnobacterium_maltaromaticum_S41_bc36__testmultiplegenomes.RAST.CDS.2695 or Carnobacterium_maltaromaticum_S41_bc36__testmultiplegenomes.RAST.CDS.2522)

53. Deoxyguanylate Kinase (dGMP:ATP) (DGK1), EC 2.7.4.12, 2.7.4.13, 2.7.4.8
   ATP + dGMP <-> ADP + dGDP  (cytosol)
   Genes: Carnobacterium_maltaromaticum_S41_bc36__testmultiplegenomes.RAST.CDS.1677

54. Ribonucleoside-Diphosphate Reductase (UDP) (RNDR4), EC 1.17.4.1
   Reduced thioredoxin + UDP -> dUDP + H2O + Oxidized thioredoxin  (cytosol)
   Genes: Carnobacterium_maltaromaticum_S41_bc36__testmultiplegenomes.RAST.CDS.3840 and Carnobacterium_maltaromaticum_S41_bc36__testmultiplegenomes.RAST.CDS.3841 and Carnobacterium_maltaromaticum_S41_bc36__testmultiplegenomes.RAST.CDS.3842

55. ribonucleoside-triphosphate reductase (ATP) (RNTR1), EC 1.17.4.2
   ATP + Reduced thioredoxin -> dATP + H2O + Oxidized thioredoxin  (cytosol)
   Genes: Carnobacterium_maltaromaticum_S41_bc36__testmultiplegenomes.RAST.CDS.1337

56. ribonucleoside-triphosphate reductase (GTP) (RNTR2), EC 1.17.4.2
   GTP + Reduced thioredoxin -> dGTP + H2O + Oxidized thioredoxin  (cytosol)
   Genes: Carnobacterium_maltaromaticum_S41_bc36__testmultiplegenomes.RAST.CDS.1337

57. Nucleoside triphosphate pyrophosphorylase (dgtp) (NTPP1), EC 3.6.1.-, 3.6.1.19, 3.6.1.9
   dGTP + H2O -> dGMP + H+ + Diphosphate  (cytosol)
   Genes: Carnobacterium_maltaromaticum_S41_bc36__testmultiplegenomes.RAST.CDS.553

58. 5-Nucleotidase (dGMP) (NTD8), EC 3.1.3.5, 3.1.3.89
   dGMP + H2O -> Deoxyguanosine + phosphate  (cytosol)
   Genes: (Carnobacterium_maltaromaticum_S41_bc36__testmultiplegenomes.RAST.CDS.4049 or Carnobacterium_maltaromaticum_S41_bc36__testmultiplegenomes.RAST.CDS.210 or Carnobacterium_maltaromaticum_S41_bc36__testmultiplegenomes.RAST.CDS.209 or Carnobacterium_maltaromaticum_S41_bc36__testmultiplegenomes.RAST.CDS.4048) or Carnobacterium_maltaromaticum_S41_bc36__testmultiplegenomes.RAST.CDS.3006

59. ATP:Deoxyguanosine 5-Phosphotransferase (r0456)
   ATP + Deoxyguanosine -> ADP + dGMP + H+  (cytosol)
   Genes: Carnobacterium_maltaromaticum_S41_bc36__testmultiplegenomes.RAST.CDS.2809 and Carnobacterium_maltaromaticum_S41_bc36__testmultiplegenomes.RAST.CDS.2809

60. Nucleoside triphosphate tripolyhydrolase (NTPTP1), EC 3.1.5.1
   dGTP + H2O -> Deoxyguanosine + triphosphate(5-)  (cytosol)
   Genes: Carnobacterium_maltaromaticum_S41_bc36__testmultiplegenomes.RAST.CDS.3201 or Carnobacterium_maltaromaticum_S41_bc36__testmultiplegenomes.RAST.CDS.1232

61. adenylate kinase (Inorganic triphosphate) (ADK2), EC 2.7.4.3
   AMP + triphosphate(5-) <-> ADP + Diphosphate  (cytosol)
   Genes: Carnobacterium_maltaromaticum_S41_bc36__testmultiplegenomes.RAST.CDS.3903

62. ribonucleoside-triphosphate reductase (UTP) (RNTR4), EC 1.17.4.2
   Reduced thioredoxin + UTP -> dUTP + H2O + Oxidized thioredoxin  (cytosol)
   Genes: Carnobacterium_maltaromaticum_S41_bc36__testmultiplegenomes.RAST.CDS.1337

63. Thymidine Kinase (ATP:Thymidine) (TMDK1), EC 2.7.1.145, 2.7.1.21
   ATP + Thymidine -> ADP + dTMP + H+  (cytosol)
   Genes: Carnobacterium_maltaromaticum_S41_bc36__testmultiplegenomes.RAST.CDS.925

64. Uridine hydrolase (URIH), EC 3.2.2.3
   H2O + Uridine -> D-ribose + uracil  (cytosol)
   Genes: Carnobacterium_maltaromaticum_S41_bc36__testmultiplegenomes.RAST.CDS.1497 or Carnobacterium_maltaromaticum_S41_bc36__testmultiplegenomes.RAST.CDS.1496

65. Deoxyadenosine Deaminase (DADA), EC 3.5.4.4
   2-deoxyadenosine + H2O + H+ -> Deoxyinosine + Ammonium  (cytosol)
   Genes: Carnobacterium_maltaromaticum_S41_bc36__testmultiplegenomes.RAST.CDS.369 or Carnobacterium_maltaromaticum_S41_bc36__testmultiplegenomes.RAST.CDS.370

66. Deoxyadenosine Kinase (DADNK), EC 2.7.1.145, 2.7.1.74, 2.7.1.76
   ATP + 2-deoxyadenosine -> ADP + dAMP(2-) + H+  (cytosol)
   Genes: Carnobacterium_maltaromaticum_S41_bc36__testmultiplegenomes.RAST.CDS.2809 and Carnobacterium_maltaromaticum_S41_bc36__testmultiplegenomes.RAST.CDS.2809

67. 5-Nucleotidase (dAMP) (NTD6), EC 3.1.3.5, 3.1.3.89
   dAMP(2-) + H2O -> 2-deoxyadenosine + phosphate  (cytosol)
   Genes: Carnobacterium_maltaromaticum_S41_bc36__testmultiplegenomes.RAST.CDS.210 or Carnobacterium_maltaromaticum_S41_bc36__testmultiplegenomes.RAST.CDS.4049 or Carnobacterium_maltaromaticum_S41_bc36__testmultiplegenomes.RAST.CDS.209 or Carnobacterium_maltaromaticum_S41_bc36__testmultiplegenomes.RAST.CDS.4048